ammonia assimilation cycle II in an organism or community that the file does not name
Subsystem of L_lactis_NZ9000 (DriesClose/Validation-PaRMMoSaHN), a genome-scale metabolic model of an organism or community that the file does not name. It holds 4 reactions and 2 genes.

1. glutamine synthetase, putative, EC 6.3.1.2
   ATP + NH3 + Undecaprenyl-diphospho-N-acetylmuramoyl-(N-acetylglucosamine)-L-alanyl-D-glutamyl-L-lysyl-D-alanyl-D-alanine → Phosphate + H+ + ADP + Undecaprenyl-diphospho-N-acetylmuramoyl-(N-acetylglucosamine)-L-alanyl-D-glutaminyl-L-lysyl-D-alanyl-D-alanine  (cytosol)
   Genes: KDHFCO_12920

2. glutamine synthetase, putative, EC 6.3.1.2
   ATP + NH3 + Undecaprenyl-diphospho-N-acetylmuramoyl--N-acetylglucosamine-L-ala-D-glu-meso-2-6-diaminopimeloyl-D-ala-D-ala → Phosphate + H+ + ADP + Undecaprenyl-diphospho-N-acetylmuramoyl-(N-acetylglucosamine)-L-alanyl-D-glutaminyl-meso-2,6-diaminopimeloyl-D-alanyl-D-alanine  (cytosol)
   Genes: KDHFCO_12920

3. L-Glutamate:ammonia ligase (ADP-forming), EC 6.3.1.2
   ATP + L-Glutamate + NH3 → Phosphate + H+ + ADP + L-Glutamine  (cytosol)
   Genes: KDHFCO_12920
   KEGG R00253; MetaNetX MNXR100024

4. L-Glutamate:ferredoxin oxidoreductase (transaminating), EC 1.4.7.1
   2 H+ + 2-Oxoglutarate + L-Glutamine + 2 Reducedferredoxin → 2 L-Glutamate + 2 Oxidizedferredoxin  (cytosol)
   Genes: KDHFCO_06165

Genes: KDHFCO_12920, KDHFCO_06165